De Novo Triacylglycerol Biosynthesis TG(16:0/20:1(11Z)/20:2(11Z,14Z)) (SMP0074087, PW075103)

Organism: Bos taurus
Category: Metabolic
Propagated by homology from PW033655

Summary
A triglyceride (TG, triacylglycerol, TAG, or triacylglyceride) is an ester derived from glycerol and three fatty acids. Triglycerides are the main constituents of body fat in humans and other animals, as well as vegetable fat. They are also present in the blood to enable the bidirectional transference of adipose fat and blood glucose from the liver, and are a major component of human skin oils (Wikipedia). De novo biosynthesis of triglycerides is also known as the phosphatidic acid pathway, and it is mainly associated with the liver and adipose tissue. All membrane-localized enzymes are coloured dark green in the image. First, dihydroxyacetone phosphate (or glycerone phosphate) from glycolysis is used by the cytosolic enzyme glycerol-3-phosphate dehydrogenase [NAD(+)] to synthesize sn-glycerol 3-phosphate. Second, the mitochondrial outer membrane enzyme glycerol-3-phosphate acyltransferase esterifies an acyl-group to the sn-1 position of sn-glycerol 3-phosphate to form 1-acyl-sn-glycerol 3-phosphate (lysophosphatidic acid or LPA). The next three steps are localized to the endoplasmic reticulum membrane. The enzyme 1-acyl-sn-glycerol-3-phosphate acyltransferase converts LPA into phosphatidic acid (1,2-diacyl-sn-glycerol 3-phosphate) by esterifying an acyl-group to the sn-2 position of the glycerol backbone. Next, magnesium-dependent phosphatidate phosphatase catalyzes the conversion of phosphatidic acid into diacylglycerol. Last, the enzyme diacylglycerol O-acyltransferase synthesizes triacylglycerol from diacylglycerol and a fatty acyl-CoA.

Steps
1. NADH + Dihydroxyacetone phosphate + Hydrogen Ion => NAD + Glycerol 3-phosphate; enzyme: Glycerol-3-phosphate dehydrogenase [NAD(+)], cytoplasmic (GPD1)
2. Palmityl-CoA + Glycerol 3-phosphate => Coenzyme A + LPA(16:0/0:0); enzyme: Dihydroxyacetone phosphate acyltransferase (GNPAT)
3. Transport: LPA(16:0/0:0) [Mitochondrial Outer Membrane] => LPA(16:0/0:0) [Endoplasmic Reticulum Membrane]
4. Gondoyl-CoA + LPA(16:0/0:0) => Coenzyme A + PA(16:0/20:1(11Z)); enzyme: 1-acyl-sn-glycerol-3-phosphate acyltransferase alpha (AGPAT1)
5. Water + PA(16:0/20:1(11Z)) => DG(16:0/20:1(11Z)/0:0) + Phosphate; enzyme: Lipin 1 (LPIN1)
6. DG(16:0/20:1(11Z)/0:0) + Eicosadienoyl-CoA => Coenzyme A + TG(16:0/20:1(11Z)/20:2(11Z,14Z)); enzyme: Diacylglycerol O-acyltransferase 1 (DGAT1)

Linked pathways
Glycolysis via Dihydroxyacetone phosphate

Proteins
Glycerol-3-phosphate dehydrogenase [NAD(+)], cytoplasmic (GPD1, Q5EA88); Dihydroxyacetone phosphate acyltransferase (GNPAT, A4IF87); Lipin 1 (LPIN1, E1BPE8); Diacylglycerol O-acyltransferase 1 (DGAT1, Q8MK44); 1-acyl-sn-glycerol-3-phosphate acyltransferase alpha (AGPAT1, Q95JH2)

Metabolites
Coenzyme A; DG(16:0/20:1(11Z)/0:0); Dihydroxyacetone phosphate; Eicosadienoyl-CoA; Glycerol 3-phosphate; Gondoyl-CoA; Hydrogen Ion; LPA(16:0/0:0); NAD; NADH; PA(16:0/20:1(11Z)); Palmityl-CoA; Phosphate; TG(16:0/20:1(11Z)/20:2(11Z,14Z)); Water

References
PMID 8944226